A KEGG organism pathway
Organism: Bifidobacterium crudilactis UW_FK_BIF1_1
The steps and any description are KEGG's general ones. This genome's genes are matched to them by orthology.
Only part of this genome's gene assignments is listed here.

Reactions:
* Pyruvate <=> (S)-2-Acetolactate. (S)-2-Acetolactate + CO2 <=> 2 Pyruvate (R00226, EC 2.2.1.6). Catalysed by acetolactate synthase I/III small subunit: ilvN (ACFWT0_05620).
* 2-Oxobutanoate <=> (S)-2-Aceto-2-hydroxybutanoate. Pyruvate + 2-Oxobutanoate <=> (S)-2-Aceto-2-hydroxybutanoate + CO2 (R08648, EC 2.2.1.6). Catalysed by acetolactate synthase I/III small subunit: ilvN.
* L-Glutamate <=> L-Glutamyl-tRNA(Glu). tRNA(Glu) + L-Glutamate + ATP <=> L-Glutamyl-tRNA(Glu) + Diphosphate + AMP (R05578, EC 6.1.1.17). Catalysed by glutamyl-tRNA synthetase: gltX (ACFWT0_05990).
* L-Methionine <=> S-Adenosyl-L-methionine. Orthophosphate + Diphosphate + S-Adenosyl-L-methionine <=> ATP + L-Methionine + H2O (R00177, EC 2.5.1.6). Catalysed by S-adenosylmethionine synthetase: metK (ACFWT0_01035).
* (2S,4S)-4-Hydroxy-2,3,4,5-tetrahydrodipicolinate <=> 2,3,4,5-Tetrahydrodipicolinate. 2,3,4,5-Tetrahydrodipicolinate + NAD+ + H2O <=> (2S,4S)-4-Hydroxy-2,3,4,5-tetrahydrodipicolinate + NADH + H+ (R04198, EC 1.17.1.8). Catalysed by 4-hydroxy-tetrahydrodipicolinate reductase: dapB (ACFWT0_05145).
* (2S,4S)-4-Hydroxy-2,3,4,5-tetrahydrodipicolinate <=> 2,3,4,5-Tetrahydrodipicolinate. 2,3,4,5-Tetrahydrodipicolinate + NADP+ + H2O <=> (2S,4S)-4-Hydroxy-2,3,4,5-tetrahydrodipicolinate + NADPH + H+ (R04199, EC 1.17.1.8). Catalysed by 4-hydroxy-tetrahydrodipicolinate reductase: dapB.
* Pyruvate <=> Phosphoenolpyruvate. ATP + Pyruvate <=> ADP + Phosphoenolpyruvate (R00200, EC 2.7.1.40). Catalysed by pyruvate kinase: pyk (ACFWT0_03020).
* L-Glutamate <=> 2-Oxoglutarate. 2 L-Glutamate + NADP+ <=> L-Glutamine + 2-Oxoglutarate + NADPH + H+ (R00114, EC 1.4.1.13). Catalysed by glutamate synthase (NADPH) large chain: gltB (ACFWT0_02705).
* N-Acetyl-L-glutamate <=> N-Acetyl-L-glutamate 5-phosphate. ATP + N-Acetyl-L-glutamate <=> ADP + N-Acetyl-L-glutamate 5-phosphate (R02649, EC 2.7.2.8). Catalysed by acetylglutamate kinase: argB (ACFWT0_01385).
* 2-Phospho-D-glycerate <=> 3-Phospho-D-glycerate (R01518, EC 5.4.2.11). Catalysed by 2,3-bisphosphoglycerate-dependent phosphoglycerate mutase: gpmA (ACFWT0_00100).
* D-Glyceraldehyde 3-phosphate <=> Glycerone phosphate (R01015, EC 5.3.1.1). Catalysed by triosephosphate isomerase (TIM): tpiA (ACFWT0_02550).
* D-Glyceraldehyde 3-phosphate <=> 3-Phospho-D-glyceroyl phosphate. D-Glyceraldehyde 3-phosphate + Orthophosphate + NAD+ <=> 3-Phospho-D-glyceroyl phosphate + NADH + H+ (R01061, EC 1.2.1.12). Catalysed by glyceraldehyde 3-phosphate dehydrogenase (phosphorylating): gap (ACFWT0_03965).
* D-Ribose 5-phosphate <=> D-Ribulose 5-phosphate (R01056, EC 5.3.1.6). Catalysed by ribose 5-phosphate isomerase A: rpiA (ACFWT0_10405).
* D-Glucose 1-phosphate <=> alpha-D-Glucose 6-phosphate (R00959, EC 5.4.2.2). Catalysed by phosphoglucomutase: pgm (ACFWT0_10415).
* D-Glucose 1-phosphate <=> D-Glucose 6-phosphate (R08639, EC 5.4.2.2). Catalysed by phosphoglucomutase: pgm.
* Starch <=> D-Glucose 1-phosphate. Starch + Orthophosphate <=> Amylose + D-Glucose 1-phosphate (R02111, EC 2.4.1.1). Catalysed by 4-alpha-glucanotransferase: malQ (ACFWT0_10115).
* Succinate <=> Succinyl-CoA. ATP + Succinate + CoA <=> ADP + Orthophosphate + Succinyl-CoA (R00405, EC 6.2.1.5). Catalysed by succinyl-CoA synthetase alpha subunit: sucD (ACFWT0_02370); succinyl-CoA synthetase beta subunit: sucC (ACFWT0_02375).
* Xanthosine 5'-phosphate <=> Xanthine. Xanthosine 5'-phosphate + Diphosphate <=> Xanthine + 5-Phospho-alpha-D-ribose 1-diphosphate (R02142, EC 2.4.2.8). Catalysed by hypoxanthine phosphoribosyltransferase: hpt (ACFWT0_00320).
* Ethanol <=> Acetaldehyde. Ethanol + NAD+ <=> Acetaldehyde + NADH + H+ (R00754, EC 1.1.1.1). Catalysed by acetaldehyde dehydrogenase / alcohol dehydrogenase: adhE (ACFWT0_10130).
* 5-Phosphoribosylamine <=> 5-Phospho-alpha-D-ribose 1-diphosphate. 5-Phosphoribosylamine + Diphosphate + L-Glutamate <=> L-Glutamine + 5-Phospho-alpha-D-ribose 1-diphosphate + H2O (R01072, EC 2.4.2.14). Catalysed by amidophosphoribosyltransferase: purF (ACFWT0_00770).

This pathway is Biosynthesis of secondary metabolites - Bifidobacterium crudilactis UW_FK_BIF1_1.
KEGG pathway bcru01110
Class: Pathway map
